A KEGG organism pathway
Organism: Microbacterium esteraromaticum (Prokaryotes > Bacteria > Actinomycetota > Microbacterium)
Projected from a reference pathway through KEGG orthologs, so not all of it need apply to this organism.

Reaction sequence 1
Step 1: UMP <=> UDP. ATP + UMP <=> ADP + UDP (R00158, EC 2.7.4.22). Catalysed by uridylate kinase: pyrH (PTQ19_06800).
Step 2: UDP <=> UTP. ATP + UDP <=> ADP + UTP (R00156, EC 2.7.4.6). Catalysed by nucleoside-diphosphate kinase: ndk (PTQ19_09030).
Step 3: UTP => CTP. ATP + UTP + Ammonia <=> ADP + Orthophosphate + CTP (R00571, EC 6.3.4.2). Catalysed by CTP synthase: PTQ19_09795. Alternatively: ATP + UTP + L-Glutamine + H2O <=> ADP + Orthophosphate + CTP + L-Glutamate (R00573, EC 6.3.4.2). Catalysed by CTP synthase: PTQ19_09795.
Step 4: CTP <=> CDP. ATP + CDP <=> ADP + CTP (R00570, EC 2.7.4.6). Catalysed by nucleoside-diphosphate kinase: ndk.

Reaction sequence 2
Step 1: L-Aspartate => Iminoaspartate. L-Aspartate + Oxygen <=> Iminoaspartate + Hydrogen peroxide (R00481, EC 1.4.3.16). Catalysed by L-aspartate oxidase: nadB (PTQ19_04665).
Step 2: Iminoaspartate => Quinolinate. Quinolinate + 2 H2O + Orthophosphate <=> Iminoaspartate + Glycerone phosphate (R04292, EC 2.5.1.72). Catalysed by quinolinate synthase: nadA (PTQ19_04670).
Step 3: Quinolinate => Nicotinate D-ribonucleotide. Nicotinate D-ribonucleotide + Diphosphate + CO2 <=> Quinolinate + 5-Phospho-alpha-D-ribose 1-diphosphate (R03348, EC 2.4.2.19). Catalysed by nicotinate-nucleotide pyrophosphorylase (carboxylating): nadC (PTQ19_04660).
Step 4: Nicotinate D-ribonucleotide => Deamino-NAD+. ATP + Nicotinate D-ribonucleotide <=> Diphosphate + Deamino-NAD+ (R03005, EC 2.7.7.18). Catalysed by nicotinate-nucleotide adenylyltransferase: nadD (PTQ19_08980).
Step 5: Deamino-NAD+ => NAD+. ATP + Deamino-NAD+ + Ammonia <=> AMP + Diphosphate + NAD+ (R00189, EC 6.3.1.5). Catalysed by NAD+ synthase: nadE (PTQ19_02690).

Reaction sequence 3
Step 1: Pantothenate => D-4'-Phosphopantothenate. ATP + Pantothenate <=> ADP + D-4'-Phosphopantothenate (R03018, EC 2.7.1.33). Catalysed by type I pantothenate kinase: coaA (PTQ19_03400).
Step 2: D-4'-Phosphopantothenate => (R)-4'-Phosphopantothenoyl-L-cysteine. CTP + D-4'-Phosphopantothenate + L-Cysteine <=> CMP + Diphosphate + (R)-4'-Phosphopantothenoyl-L-cysteine (R04231, EC 6.3.2.5). Catalysed by phosphopantothenoylcysteine decarboxylase / phosphopantothenate---cysteine ligase: coaBC (PTQ19_14440).
Step 3: (R)-4'-Phosphopantothenoyl-L-cysteine => Pantetheine 4'-phosphate. (R)-4'-Phosphopantothenoyl-L-cysteine <=> Pantetheine 4'-phosphate + CO2 (R03269, EC 4.1.1.36). Catalysed by phosphopantothenoylcysteine decarboxylase / phosphopantothenate---cysteine ligase: coaBC.
Step 4: Pantetheine 4'-phosphate => Dephospho-CoA. ATP + Pantetheine 4'-phosphate <=> Diphosphate + Dephospho-CoA (R03035, EC 2.7.7.3). Catalysed by pantetheine-phosphate adenylyltransferase: coaD (PTQ19_06565).
Step 5: Dephospho-CoA => CoA. ATP + Dephospho-CoA <=> ADP + CoA (R00130, EC 2.7.1.24). Catalysed by dephospho-CoA kinase: coaE (PTQ19_09270).

Reaction sequence 4
Step 1: IMP => N6-(1,2-Dicarboxyethyl)-AMP. GTP + IMP + L-Aspartate <=> GDP + Orthophosphate + N6-(1,2-Dicarboxyethyl)-AMP (R01135, EC 6.3.4.4). Catalysed by adenylosuccinate synthase: PTQ19_00390.
Step 2: N6-(1,2-Dicarboxyethyl)-AMP => AMP. N6-(1,2-Dicarboxyethyl)-AMP <=> Fumarate + AMP (R01083, EC 4.3.2.2). Catalysed by adenylosuccinate lyase: purB (PTQ19_14930).
Step 3: AMP => ADP. ATP + AMP <=> 2 ADP (R00127, EC 2.7.4.3). Catalysed by adenylate kinase: PTQ19_12525.
Step 4: ADP => ATP. ATP + NDP <=> ADP + Nucleoside triphosphate (R00331, EC 2.7.4.6). Catalysed by nucleoside-diphosphate kinase: ndk.

Reaction sequence 5
Step 1: Octanoyl-[acp] => [Lipoyl-carrier protein E2]-N6-octanoyl-L-lysine. Octanoyl-[acp] + Lipoyl-carrier protein E2 <=> [Lipoyl-carrier protein E2]-N6-octanoyl-L-lysine + Acyl-carrier protein (R12427, EC 2.3.1.181). Catalysed by lipoyl(octanoyl) transferase: lipB (PTQ19_06645).
Step 2: [Lipoyl-carrier protein E2]-N6-octanoyl-L-lysine => Enzyme N6-(dihydrolipoyl)lysine. [Lipoyl-carrier protein E2]-N6-octanoyl-L-lysine + [Fe-S] cluster scaffold protein carrying a [4Fe-4S]2+ cluster + 2 S-Adenosyl-L-methionine + 2 Reduced [2Fe-2S] ferredoxin + 8 H+ <=> Enzyme N6-(dihydrolipoyl)lysine + [Fe-S] cluster scaffold protein + 2 Hydrogen sulfide + 4 Fe2+ + 2 L-Methionine + 2 5'-Deoxyadenosine + 2 Oxidized [2Fe-2S] ferredoxin (R12423, EC 2.8.1.8). Catalysed by lipoyl synthase: lipA (PTQ19_06640).
Step 3: From the substrate of step 1: Octanoyl-[acp] => [Glycine cleavage system H]-N6-octanoyl-L-lysine. Octanoyl-[acp] + Glycine cleavage system H <=> [Glycine cleavage system H]-N6-octanoyl-L-lysine + Acyl-carrier protein (R12428, EC 2.3.1.181). Catalysed by lipoyl(octanoyl) transferase: lipB.
Step 4: [Glycine cleavage system H]-N6-octanoyl-L-lysine => Dihydrolipoylprotein. [Glycine cleavage system H]-N6-octanoyl-L-lysine + [Fe-S] cluster scaffold protein carrying a [4Fe-4S]2+ cluster + 2 S-Adenosyl-L-methionine + 2 Reduced [2Fe-2S] ferredoxin + 8 H+ <=> Dihydrolipoylprotein + [Fe-S] cluster scaffold protein + 2 Hydrogen sulfide + 4 Fe2+ + 2 L-Methionine + 2 5'-Deoxyadenosine + 2 Oxidized [2Fe-2S] ferredoxin (R12424, EC 2.8.1.8). Catalysed by lipoyl synthase: lipA.

Reaction sequence 6 (genes listed for only part of it)
Step 1: L-Glutamate => L-Glutamyl-tRNA(Glu). tRNA(Glu) + L-Glutamate + ATP <=> L-Glutamyl-tRNA(Glu) + Diphosphate + AMP (R05578, EC 6.1.1.17). Catalysed by glutamyl-tRNA synthetase: gltX (PTQ19_06390).
Step 2: L-Glutamyl-tRNA(Glu) => (S)-4-Amino-5-oxopentanoate. L-Glutamyl-tRNA(Glu) + NADPH + H+ <=> (S)-4-Amino-5-oxopentanoate + tRNA(Glu) + NADP+ (R04109, EC 1.2.1.70). Catalysed by glutamyl-tRNA reductase: PTQ19_14170.
Step 3: (S)-4-Amino-5-oxopentanoate => 5-Aminolevulinate. 5-Aminolevulinate <=> (S)-4-Amino-5-oxopentanoate (R02272, EC 5.4.3.8). Catalysed by glutamate-1-semialdehyde 2,1-aminomutase: PTQ19_14095.
Step 4: 5-Aminolevulinate => Porphobilinogen. 2 5-Aminolevulinate <=> Porphobilinogen + 2 H2O (R00036, EC 4.2.1.24). Catalysed by porphobilinogen synthase: hemB (PTQ19_14100).
Step 5: Porphobilinogen => Hydroxymethylbilane. 4 Porphobilinogen + H2O <=> Hydroxymethylbilane + 4 Ammonia (R00084, EC 2.5.1.61). Catalysed by hydroxymethylbilane synthase: hemC (PTQ19_14110).
Step 6: Hydroxymethylbilane => Uroporphyrinogen III. Hydroxymethylbilane <=> Uroporphyrinogen III + H2O (R03165, EC 4.2.1.75). Catalysed by uroporphyrinogen-III synthase: PTQ19_14105.
Step 7: Uroporphyrinogen III => Coproporphyrinogen III. Uroporphyrinogen III <=> Coproporphyrinogen III + 4 CO2 (R03197, EC 4.1.1.37). Catalysed by uroporphyrinogen decarboxylase: hemE (PTQ19_14165).
Step 8: Coproporphyrinogen III => Protoporphyrinogen IX. Reaction R03220 or R06895. No gene is listed for this step.
Step 9: Protoporphyrinogen IX => Protoporphyrin. Protoporphyrinogen IX + 3 Oxygen <=> Protoporphyrin + 3 Hydrogen peroxide (R03222, EC 1.3.3.4). Catalysed by protoporphyrinogen/coproporphyrinogen III oxidase: PTQ19_14135.
Step 10: Protoporphyrin => Heme. Protoporphyrin + Fe2+ <=> Heme + 2 H+ (R00310, EC 4.98.1.1). Catalysed by protoporphyrin/coproporphyrin ferrochelatase: PTQ19_08475.

Reaction sequence 7 (genes listed for only part of it)
Step 1: GTP => 2,5-Diamino-6-(5-phospho-D-ribosylamino)pyrimidin-4(3H)-one. GTP + 4 H2O <=> Formate + 2,5-Diamino-6-(5-phospho-D-ribosylamino)pyrimidin-4(3H)-one + 2 Orthophosphate (R00425, EC 3.5.4.25). Catalysed by 3,4-dihydroxy 2-butanone 4-phosphate synthase / GTP cyclohydrolase II: ribA (PTQ19_04210).
Step 2: 2,5-Diamino-6-(5-phospho-D-ribosylamino)pyrimidin-4(3H)-one => 5-Amino-6-(5'-phosphoribosylamino)uracil. 2,5-Diamino-6-(5-phospho-D-ribosylamino)pyrimidin-4(3H)-one + H2O <=> 5-Amino-6-(5'-phosphoribosylamino)uracil + Ammonia (R03459, EC 3.5.4.26). Catalysed by diaminohydroxyphosphoribosylaminopyrimidine deaminase / 5-amino-6-(5-phosphoribosylamino)uracil reductase: ribD (PTQ19_04220).
Step 3: 5-Amino-6-(5'-phosphoribosylamino)uracil => 5-Amino-6-(5'-phospho-D-ribitylamino)uracil. 5-Amino-6-(5'-phospho-D-ribitylamino)uracil + NADP+ <=> 5-Amino-6-(5'-phosphoribosylamino)uracil + NADPH + H+ (R03458, EC 1.1.1.193). Catalysed by diaminohydroxyphosphoribosylaminopyrimidine deaminase / 5-amino-6-(5-phosphoribosylamino)uracil reductase: ribD.
Step 4: 5-Amino-6-(5'-phospho-D-ribitylamino)uracil => 5-Amino-6-(1-D-ribitylamino)uracil. Reaction R07280. No gene is listed for this step.
Step 5: New starting compound: D-Ribulose 5-phosphate => L-3,4-Dihydroxybutan-2-one 4-phosphate. D-Ribulose 5-phosphate <=> L-3,4-Dihydroxybutan-2-one 4-phosphate + Formate (R07281, EC 4.1.99.12). Catalysed by 3,4-dihydroxy 2-butanone 4-phosphate synthase / GTP cyclohydrolase II: ribA.
Step 6: 5-Amino-6-(1-D-ribitylamino)uracil + L-3,4-Dihydroxybutan-2-one 4-phosphate => 6,7-Dimethyl-8-(D-ribityl)lumazine. 5-Amino-6-(1-D-ribitylamino)uracil + L-3,4-Dihydroxybutan-2-one 4-phosphate <=> 6,7-Dimethyl-8-(D-ribityl)lumazine + 2 H2O + Orthophosphate (R04457, EC 2.5.1.78). Catalysed by 6,7-dimethyl-8-ribityllumazine synthase: ribH (PTQ19_04205).
Step 7: 6,7-Dimethyl-8-(D-ribityl)lumazine => Riboflavin. 2 6,7-Dimethyl-8-(D-ribityl)lumazine <=> Riboflavin + 5-Amino-6-(1-D-ribitylamino)uracil (R00066, EC 2.5.1.9). Catalysed by riboflavin synthase: PTQ19_04215.
Step 8: Riboflavin => FMN. ATP + Riboflavin <=> ADP + FMN (R00549, EC 2.7.1.26). Catalysed by riboflavin kinase: PTQ19_00650; riboflavin kinase / FMN adenylyltransferase: PTQ19_05840.
Step 9: FMN => FAD. ATP + FMN <=> Diphosphate + FAD (R00161, EC 2.7.7.2). Catalysed by riboflavin kinase / FMN adenylyltransferase: PTQ19_05840.

Reaction sequence 8 (genes listed for only part of it)
Step 1: L-Glutamyl-tRNA(Glu) => (S)-4-Amino-5-oxopentanoate. Reaction R04109 (PTQ19_14170), as in step 2 of reaction sequence 6.
Step 2: (S)-4-Amino-5-oxopentanoate => 5-Aminolevulinate. Reaction R02272 (PTQ19_14095), as in step 3 of reaction sequence 6.
Step 3: 5-Aminolevulinate => Porphobilinogen. Reaction R00036 (hemB), as in step 4 of reaction sequence 6.
Step 4: Porphobilinogen => Hydroxymethylbilane. Reaction R00084 (hemC), as in step 5 of reaction sequence 6.
Step 5: Hydroxymethylbilane => Uroporphyrinogen III. Reaction R03165 (PTQ19_14105), as in step 6 of reaction sequence 6.
Step 6: Uroporphyrinogen III => Coproporphyrinogen III. Reaction R03197 (hemE), as in step 7 of reaction sequence 6.
Step 7: Coproporphyrinogen III => Coproporphyrin III. Coproporphyrinogen III + 3 Oxygen <=> Coproporphyrin III + 3 Hydrogen peroxide (R04178, EC 1.3.3.15). Catalysed by protoporphyrinogen/coproporphyrinogen III oxidase: PTQ19_14135.
Step 8: Coproporphyrin III => Fe-coproporphyrin III. Fe-coproporphyrin III + 2 H+ <=> Coproporphyrin III + Fe2+ (R11329, EC 4.99.1.9). Catalysed by protoporphyrin/coproporphyrin ferrochelatase: PTQ19_08475.
Step 9: Fe-coproporphyrin III => Heme. Reaction R11522. No gene is listed for this step.

Reaction sequence 9 (genes listed for only part of it)
Step 1: Chorismate <=> Isochorismate (R01717, EC 5.4.4.2). Catalysed by menaquinone-specific isochorismate synthase: PTQ19_12735.
Step 2: Isochorismate => 2-Succinyl-5-enolpyruvyl-6-hydroxy-3-cyclohexene-1-carboxylate. Isochorismate + 2-Oxoglutarate <=> 2-Succinyl-5-enolpyruvyl-6-hydroxy-3-cyclohexene-1-carboxylate + CO2 (R08165, EC 2.2.1.9). Catalysed by 2-succinyl-5-enolpyruvyl-6-hydroxy-3-cyclohexene-1-carboxylate synthase: PTQ19_12755.
Step 3: 2-Succinyl-5-enolpyruvyl-6-hydroxy-3-cyclohexene-1-carboxylate => (1R,6R)-6-Hydroxy-2-succinylcyclohexa-2,4-diene-1-carboxylate. Reaction R08166. No gene is listed for this step.
Step 4: (1R,6R)-6-Hydroxy-2-succinylcyclohexa-2,4-diene-1-carboxylate => 2-Succinylbenzoate. 2-Succinylbenzoate + H2O <=> (1R,6R)-6-Hydroxy-2-succinylcyclohexa-2,4-diene-1-carboxylate (R04031, EC 4.2.1.113). Catalysed by o-succinylbenzoate synthase: PTQ19_02885.
Step 5: 2-Succinylbenzoate => 2-Succinylbenzoyl-CoA. ATP + 2-Succinylbenzoate + CoA <=> AMP + Diphosphate + 2-Succinylbenzoyl-CoA (R04030, EC 6.2.1.26). Catalysed by o-succinylbenzoate---CoA ligase: PTQ19_02900.
Step 6: 2-Succinylbenzoyl-CoA => 1,4-Dihydroxy-2-naphthoyl-CoA. 2-Succinylbenzoyl-CoA <=> 1,4-Dihydroxy-2-naphthoyl-CoA + H2O (R07263, EC 4.1.3.36). Catalysed by naphthoate synthase: PTQ19_02895.
Step 7: 1,4-Dihydroxy-2-naphthoyl-CoA => 1,4-Dihydroxy-2-naphthoate. Reaction R07262. No gene is listed for this step.
Step 8: 1,4-Dihydroxy-2-naphthoate + all-trans-Polyprenyl diphosphate => Demethylmenaquinol. all-trans-Polyprenyl diphosphate + 1,4-Dihydroxy-2-naphthoate <=> Demethylmenaquinol + Diphosphate + CO2 (R10757, EC 2.5.1.74). Catalysed by 1,4-dihydroxy-2-naphthoate polyprenyltransferase: PTQ19_12775.
Step 9: Demethylmenaquinol => Menaquinol. Demethylmenaquinol + S-Adenosyl-L-methionine <=> Menaquinol + S-Adenosyl-L-homocysteine (R09736, EC 2.1.1.163). Catalysed by demethylmenaquinone methyltransferase / 2-methoxy-6-polyprenyl-1,4-benzoquinol methylase: ubiE (PTQ19_12740).

Reaction sequence 10 (genes listed for only part of it)
Step 1: GTP => 2,5-Diamino-6-(5-phospho-D-ribosylamino)pyrimidin-4(3H)-one. Reaction R00425 (ribA), as in step 1 of reaction sequence 7.
Step 2: 2,5-Diamino-6-(5-phospho-D-ribosylamino)pyrimidin-4(3H)-one => Dihydroneopterin phosphate. Reaction R11072. No gene is listed for this step.
Step 3: Dihydroneopterin phosphate => 7,8-Dihydroneopterin. Reaction R04621. No gene is listed for this step.
Step 4: 7,8-Dihydroneopterin => 6-(Hydroxymethyl)-7,8-dihydropterin. 7,8-Dihydroneopterin <=> Glycolaldehyde + 6-(Hydroxymethyl)-7,8-dihydropterin (R03504, EC 4.1.2.25). Catalysed by 7,8-dihydroneopterin aldolase/epimerase/oxygenase: folB (PTQ19_02080).
Step 5: 6-(Hydroxymethyl)-7,8-dihydropterin => 6-Hydroxymethyl-7,8-dihydropterin diphosphate. ATP + 6-(Hydroxymethyl)-7,8-dihydropterin <=> AMP + 6-Hydroxymethyl-7,8-dihydropterin diphosphate (R03503, EC 2.7.6.3). Catalysed by 2-amino-4-hydroxy-6-hydroxymethyldihydropteridine diphosphokinase: folK (PTQ19_02085).
Step 6: From the product of step 4: 6-(Hydroxymethyl)-7,8-dihydropterin => Dihydropteroate. 6-(Hydroxymethyl)-7,8-dihydropterin + 4-Aminobenzoate <=> Dihydropteroate + H2O (R03066, EC 2.5.1.15). Catalysed by dihydropteroate synthase: folP (PTQ19_02075).
Step 7: From the product of step 5: 6-Hydroxymethyl-7,8-dihydropterin diphosphate => Dihydropteroate. 6-Hydroxymethyl-7,8-dihydropterin diphosphate + 4-Aminobenzoate <=> Diphosphate + Dihydropteroate (R03067, EC 2.5.1.15). Catalysed by dihydropteroate synthase: folP.
Step 8: Dihydropteroate => Dihydrofolate. ATP + Dihydropteroate + L-Glutamate <=> ADP + Orthophosphate + Dihydrofolate (R02237, EC 6.3.2.12, 6.3.2.17). Catalysed by dihydrofolate synthase / folylpolyglutamate synthase: PTQ19_09040.
Step 9: Dihydrofolate <=> Tetrahydrofolate. Tetrahydrofolate + NAD+ <=> Dihydrofolate + NADH + H+ (R00936, EC 1.5.1.3). Catalysed by dihydrofolate reductase: PTQ19_06030. Alternatively: Tetrahydrofolate + NADP+ <=> Dihydrofolate + NADPH + H+ (R00939, EC 1.5.1.3). Catalysed by dihydrofolate reductase: PTQ19_06030.

Reaction sequence 11
Step 1: L-Glutamine => Carbamoyl phosphate. 2 ATP + L-Glutamine + HCO3- + H2O <=> 2 ADP + Orthophosphate + L-Glutamate + Carbamoyl phosphate (R00575, EC 6.3.5.5). Catalysed by carbamoyl-phosphate synthase large subunit: carB (PTQ19_07740); carbamoyl-phosphate synthase small subunit: carA (PTQ19_07745).
Step 2: Carbamoyl phosphate => N-Carbamoyl-L-aspartate. Carbamoyl phosphate + L-Aspartate <=> Orthophosphate + N-Carbamoyl-L-aspartate (R01397, EC 2.1.3.2). Catalysed by aspartate carbamoyltransferase catalytic subunit: PTQ19_07760.
Step 3: N-Carbamoyl-L-aspartate => (S)-Dihydroorotate. (S)-Dihydroorotate + H2O <=> N-Carbamoyl-L-aspartate (R01993, EC 3.5.2.3). Catalysed by dihydroorotase: PTQ19_07755.
Step 4: (S)-Dihydroorotate => Orotate. (S)-Dihydroorotate + Quinone <=> Orotate + Hydroquinone (R01868, EC 1.3.5.2). Catalysed by dihydroorotate dehydrogenase: PTQ19_09350.
Step 5: Orotate + 5-Phospho-alpha-D-ribose 1-diphosphate => Orotidine 5'-phosphate. Orotidine 5'-phosphate + Diphosphate <=> Orotate + 5-Phospho-alpha-D-ribose 1-diphosphate (R01870, EC 2.4.2.10). Catalysed by orotate phosphoribosyltransferase: pyrE (PTQ19_14340).
Step 6: Orotidine 5'-phosphate => UMP. Orotidine 5'-phosphate <=> UMP + CO2 (R00965, EC 4.1.1.23). Catalysed by orotidine-5'-phosphate decarboxylase: pyrF (PTQ19_07735).

Reaction sequence 12 (genes listed for only part of it)
Step 1: L-Tryptophan => L-Formylkynurenine. L-Tryptophan + Oxygen <=> L-Formylkynurenine (R00678, EC 1.13.11.11). Catalysed by tryptophan 2,3-dioxygenase: kynA (PTQ19_13010).
Step 2: L-Formylkynurenine => L-Kynurenine. Reaction R01959. No gene is listed for this step.
Step 3: L-Kynurenine => 3-Hydroxy-L-kynurenine. Reaction R01960. No gene is listed for this step.
Step 4: 3-Hydroxy-L-kynurenine => 3-Hydroxyanthranilate. 3-Hydroxy-L-kynurenine + H2O <=> 3-Hydroxyanthranilate + L-Alanine (R02668, EC 3.7.1.3). Catalysed by kynureninase: PTQ19_13020.
Step 5: 3-Hydroxyanthranilate => 2-Amino-3-carboxymuconate semialdehyde. Reaction R02665. No gene is listed for this step.
Step 6: 2-Amino-3-carboxymuconate semialdehyde => Quinolinate. Quinolinate + H2O <=> 2-Amino-3-carboxymuconate semialdehyde (R04293). Non-enzymatic.
Step 7: Quinolinate => Nicotinate D-ribonucleotide. Reaction R03348 (nadC), as in step 3 of reaction sequence 2.
Step 8: Nicotinate D-ribonucleotide => Deamino-NAD+. Reaction R03005 (nadD), as in step 4 of reaction sequence 2.
Step 9: Deamino-NAD+ => NAD+. Reaction R00189 (nadE), as in step 5 of reaction sequence 2.

Reaction sequence 13 (genes listed for only part of it)
Step 1: L-Valine <=> 3-Methyl-2-oxobutanoic acid. L-Valine + 2-Oxoglutarate <=> 3-Methyl-2-oxobutanoic acid + L-Glutamate (R01214, EC 2.6.1.42). Catalysed by branched-chain amino acid aminotransferase: PTQ19_06365.
Step 2: 3-Methyl-2-oxobutanoic acid => 2-Dehydropantoate. 5,10-Methylenetetrahydrofolate + 3-Methyl-2-oxobutanoic acid + H2O <=> Tetrahydrofolate + 2-Dehydropantoate (R01226, EC 2.1.2.11). Catalysed by 3-methyl-2-oxobutanoate hydroxymethyltransferase: panB (PTQ19_00870).
Step 3: 2-Dehydropantoate => (R)-Pantoate. (R)-Pantoate + NADP+ <=> 2-Dehydropantoate + NADPH + H+ (R02472, EC 1.1.1.169). Catalysed by 2-dehydropantoate 2-reductase: PTQ19_03775.
Step 4: New starting compound: L-Aspartate => beta-Alanine. Reaction R00489. No gene is listed for this step.
Step 5: (R)-Pantoate + beta-Alanine => Pantothenate. ATP + (R)-Pantoate + beta-Alanine <=> AMP + Diphosphate + Pantothenate (R02473, EC 6.3.2.1). Catalysed by pantoate--beta-alanine ligase: panC (PTQ19_00865).

Reaction sequence 14 (genes listed for only part of it)
Step 1: GTP => (8S)-3',8-Cyclo-7,8-dihydroguanosine 5'-triphosphate. GTP + S-Adenosyl-L-methionine + Reduced acceptor <=> (8S)-3',8-Cyclo-7,8-dihydroguanosine 5'-triphosphate + 5'-Deoxyadenosine + L-Methionine + Acceptor (R09394, EC 4.1.99.22). Catalysed by GTP 3',8-cyclase: moaA (PTQ19_13285).
Step 2: (8S)-3',8-Cyclo-7,8-dihydroguanosine 5'-triphosphate => Precursor Z. (8S)-3',8-Cyclo-7,8-dihydroguanosine 5'-triphosphate + H2O <=> Precursor Z + Diphosphate (R11372, EC 4.6.1.17). Catalysed by cyclic pyranopterin monophosphate synthase: moaC (PTQ19_13255).
Step 3: Precursor Z => Molybdopterin. Precursor Z + 2 Thiocarboxy-[sulfur-carrier protein] <=> Molybdopterin + 2 Sulfur-carrier protein (R09395, EC 2.8.1.12). Catalysed by molybdopterin synthase catalytic subunit: PTQ19_13245.
Step 4: Molybdopterin => Adenylated molybdopterin. Reaction R09726. No gene is listed for this step.
Step 5: Adenylated molybdopterin => Molybdoenzyme molybdenum cofactor. Adenylated molybdopterin + Molybdate <=> Molybdoenzyme molybdenum cofactor + AMP + H2O (R09735, EC 2.10.1.1). Catalysed by molybdopterin molybdotransferase: PTQ19_13260.

Reaction sequence 15 (genes listed for only part of it)
Step 1: Glycine + NAD+ => ADP-5-ethyl-4-methylthiazole-2-carboxylate. Reaction R12026. No gene is listed for this step.
Step 2: ADP-5-ethyl-4-methylthiazole-2-carboxylate => 2-(2-Carboxy-4-methylthiazol-5-yl)ethyl phosphate. Reaction R10711. No gene is listed for this step.
Step 3: New starting compound: Aminoimidazole ribotide => 4-Amino-2-methyl-5-(phosphooxymethyl)pyrimidine. Aminoimidazole ribotide + S-Adenosyl-L-methionine <=> 4-Amino-2-methyl-5-(phosphooxymethyl)pyrimidine + 5'-Deoxyadenosine + L-Methionine + Formate + CO (R03472, EC 4.1.99.17). Catalysed by phosphomethylpyrimidine synthase: thiC (PTQ19_11080).
Step 4: 4-Amino-2-methyl-5-(phosphooxymethyl)pyrimidine => 4-Amino-5-hydroxymethyl-2-methylpyrimidine diphosphate. ATP + 4-Amino-2-methyl-5-(phosphooxymethyl)pyrimidine <=> ADP + 4-Amino-5-hydroxymethyl-2-methylpyrimidine diphosphate (R04509, EC 2.7.4.7). Catalysed by hydroxymethylpyrimidine kinase / phosphomethylpyrimidine kinase / thiamine-phosphate diphosphorylase: PTQ19_09905.
Step 5: 4-Amino-5-hydroxymethyl-2-methylpyrimidine diphosphate + 2-(2-Carboxy-4-methylthiazol-5-yl)ethyl phosphate => Thiamin monophosphate. 4-Amino-5-hydroxymethyl-2-methylpyrimidine diphosphate + 2-(2-Carboxy-4-methylthiazol-5-yl)ethyl phosphate <=> Thiamin monophosphate + Diphosphate + CO2 (R10712, EC 2.5.1.3). Catalysed by hydroxymethylpyrimidine kinase / phosphomethylpyrimidine kinase / thiamine-phosphate diphosphorylase: PTQ19_09905.
Step 6: Thiamin monophosphate => Thiamin diphosphate. ATP + Thiamin monophosphate <=> ADP + Thiamin diphosphate (R00617, EC 2.7.4.16). Catalysed by thiamine-monophosphate kinase: thiL (PTQ19_06540).

Reaction sequence 16 (genes listed for only part of it)
Step 1: Tetrahydrofolate => 5,10-Methylenetetrahydrofolate. 5,10-Methylenetetrahydrofolate + Glycine + H2O <=> Tetrahydrofolate + L-Serine (R00945, EC 2.1.2.1). Catalysed by glycine hydroxymethyltransferase: PTQ19_03935.
Step 2: 5,10-Methylenetetrahydrofolate <=> 5,10-Methenyltetrahydrofolate. 5,10-Methylenetetrahydrofolate + NADP+ <=> 5,10-Methenyltetrahydrofolate + NADPH (R01220, EC 1.5.1.5). Catalysed by methylenetetrahydrofolate dehydrogenase (NADP+) / methenyltetrahydrofolate cyclohydrolase: PTQ19_03940.
Step 3: 5,10-Methenyltetrahydrofolate <=> 10-Formyltetrahydrofolate. 5,10-Methenyltetrahydrofolate + H2O <=> 10-Formyltetrahydrofolate + H+ (R01655, EC 3.5.4.9). Catalysed by methylenetetrahydrofolate dehydrogenase (NADP+) / methenyltetrahydrofolate cyclohydrolase: PTQ19_03940.
Step 4: 10-Formyltetrahydrofolate => Tetrahydrofolate. Reaction R00943. No gene is listed for this step.

Further reactions
- Uroporphyrinogen III => Precorrin 2. 2 S-Adenosyl-L-methionine + Uroporphyrinogen III <=> 2 S-Adenosyl-L-homocysteine + Precorrin 2 (R03194, EC 2.1.1.107). Catalysed by uroporphyrin-III C-methyltransferase: cobA (PTQ19_14720).
- Malonyl-[acp] methyl ester => 3-Ketoglutaryl-[acp] methyl ester. Malonyl-[acp] methyl ester + Malonyl-[acyl-carrier protein] <=> 3-Ketoglutaryl-[acp] methyl ester + CO2 + Acyl-carrier protein (R10115, EC 2.3.1.179). Catalysed by 3-oxoacyl-[acyl-carrier-protein] synthase II: PTQ19_08395.
- 3-Ketoglutaryl-[acp] methyl ester => 3-Hydroxyglutaryl-[acp] methyl ester. 3-Ketoglutaryl-[acp] methyl ester + NADPH + H+ <=> 3-Hydroxyglutaryl-[acp] methyl ester + NADP+ (R10116, EC 1.1.1.100). Catalysed by 3-oxoacyl-[acyl-carrier protein] reductase: PTQ19_08575.
- Glutaryl-[acp] methyl ester => 3-Ketopimeloyl-[acp] methyl ester. Glutaryl-[acp] methyl ester + Malonyl-[acyl-carrier protein] <=> 3-Ketopimeloyl-[acp] methyl ester + CO2 + Acyl-carrier protein (R10119, EC 2.3.1.179). Catalysed by 3-oxoacyl-[acyl-carrier-protein] synthase II: PTQ19_08395.
- 3-Ketopimeloyl-[acp] methyl ester => 3-Hydroxypimeloyl-[acp] methyl ester. 3-Ketopimeloyl-[acp] methyl ester + NADPH + H+ <=> 3-Hydroxypimeloyl-[acp] methyl ester + NADP+ (R10120, EC 1.1.1.100). Catalysed by 3-oxoacyl-[acyl-carrier protein] reductase: PTQ19_08575.
- 2-Methoxy-6-all-trans-polyprenyl-1,4-benzoquinol => 5-Methoxy-2-methyl-3-(all-trans-polyprenyl)benzene-1,4-diol. S-Adenosyl-L-methionine + 2-Methoxy-6-all-trans-polyprenyl-1,4-benzoquinol <=> S-Adenosyl-L-homocysteine + 5-Methoxy-2-methyl-3-(all-trans-polyprenyl)benzene-1,4-diol (R09737, EC 2.1.1.201). Catalysed by demethylmenaquinone methyltransferase / 2-methoxy-6-polyprenyl-1,4-benzoquinol methylase: ubiE.
- D-Fructose 6-phosphate => D-Mannose 6-phosphate. D-Mannose 6-phosphate <=> D-Fructose 6-phosphate (R00772, EC 5.3.1.8). Catalysed by mannose-6-phosphate isomerase: manA (PTQ19_05165).
- UDP-glucose => UDP-glucuronate. UDP-glucose + H2O + 2 NAD+ <=> UDP-glucuronate + 2 NADH + 2 H+ (R00286, EC 1.1.1.22). Catalysed by UDPglucose 6-dehydrogenase: PTQ19_03205, PTQ19_05980.
- 2-Oxo-3-hydroxy-4-phosphobutanoate <=> O-Phospho-4-hydroxy-L-threonine. O-Phospho-4-hydroxy-L-threonine + 2-Oxoglutarate <=> 2-Oxo-3-hydroxy-4-phosphobutanoate + L-Glutamate (R05085, EC 2.6.1.52). Catalysed by phosphoserine aminotransferase: serC (PTQ19_11385).
- (2R)-O-Phospho-3-sulfolactate => (2R)-3-Sulfolactate. (2R)-O-Phospho-3-sulfolactate + H2O <=> (2R)-3-Sulfolactate + Orthophosphate (R05789, EC 3.1.3.71). Catalysed by 2-phosphosulfolactate phosphatase: PTQ19_02930.
- 3-Aminopropanal => beta-Alanine. 3-Aminopropanal + NAD+ + H2O <=> beta-Alanine + NADH + H+ (R00904, EC 1.2.1.3). Catalysed by aldehyde dehydrogenase (NAD+): PTQ19_09155.
- D-Ribose 5-phosphate + D-Glyceraldehyde 3-phosphate + L-Glutamine => Pyridoxal phosphate. D-Ribose 5-phosphate + D-Glyceraldehyde 3-phosphate + L-Glutamine <=> Pyridoxal phosphate + L-Glutamate + 3 H2O + Orthophosphate (R10089, EC 4.3.3.6). Catalysed by pyridoxal 5'-phosphate synthase pdxS subunit: pdxS (PTQ19_07915); pyridoxal 5'-phosphate synthase pdxT subunit: pdxT (PTQ19_07910).
- Chorismate => 4-Amino-4-deoxychorismate. Chorismate + L-Glutamine <=> 4-Amino-4-deoxychorismate + L-Glutamate (R01716, EC 2.6.1.85). Catalysed by para-aminobenzoate synthetase component II: PTQ19_00120; para-aminobenzoate synthetase: PTQ19_08915.
- 4-Amino-4-deoxychorismate => 4-Aminobenzoate. 4-Amino-4-deoxychorismate <=> 4-Aminobenzoate + Pyruvate (R05553, EC 4.1.3.38). Catalysed by 4-amino-4-deoxychorismate lyase: PTQ19_11600.
- Heme => Heme O. Heme + H2O + trans,trans-Farnesyl diphosphate <=> Heme O + Diphosphate (R07411, EC 2.5.1.141). Catalysed by heme o synthase: PTQ19_08685.
- Heme O => Heme A. Heme O + H2O + 2 Acceptor <=> Heme A + 2 Reduced acceptor (R07412, EC 1.17.99.9). Catalysed by heme a synthase: PTQ19_08680.
- GTP => 7,8-Dihydroneopterin 3'-triphosphate. GTP + H2O <=> 7,8-Dihydroneopterin 3'-triphosphate + Formate (R00424, EC 3.5.4.16). Catalysed by GTP cyclohydrolase IA: PTQ19_02070.
- 4-Methyl-5-(2-phosphooxyethyl)thiazole + 4-Amino-5-hydroxymethyl-2-methylpyrimidine diphosphate => Thiamin monophosphate. 4-Amino-5-hydroxymethyl-2-methylpyrimidine diphosphate + 4-Methyl-5-(2-phosphooxyethyl)thiazole <=> Diphosphate + Thiamin monophosphate (R03223, EC 2.5.1.3). Catalysed by hydroxymethylpyrimidine kinase / phosphomethylpyrimidine kinase / thiamine-phosphate diphosphorylase: PTQ19_09905.
- NAD+ => NADP+. ATP + NAD+ <=> ADP + NADP+ (R00104, EC 2.7.1.23). Catalysed by NAD+ kinase: PTQ19_09805.
- Dihydrofolate <=> Folate. Dihydrofolate + NAD+ <=> Folate + NADH + H+ (R02235, EC 1.5.1.3). Catalysed by dihydrofolate reductase: PTQ19_06030.
- Folate => Tetrahydrofolate. Tetrahydrofolate + 2 NAD+ <=> Folate + 2 NADH + 2 H+ (R00937, EC 1.5.1.3). Catalysed by dihydrofolate reductase: PTQ19_06030.
- Tetrahydrofolate <=> THF-L-glutamate. ATP + Tetrahydrofolate + L-Glutamate <=> ADP + Orthophosphate + THF-L-glutamate (R00942, EC 6.3.2.17). Catalysed by dihydrofolate synthase / folylpolyglutamate synthase: PTQ19_09040.
- Folate => Tetrahydrofolate. Tetrahydrofolate + 2 NADP+ <=> Folate + 2 NADPH + 2 H+ (R00940, EC 1.5.1.3). Catalysed by dihydrofolate reductase: PTQ19_06030.
- Dihydrofolate <=> Folate. Dihydrofolate + NADP+ <=> Folate + NADPH + H+ (R02236, EC 1.5.1.3). Catalysed by dihydrofolate reductase: PTQ19_06030.
- 4-Amino-5-hydroxymethyl-2-methylpyrimidine => 4-Amino-2-methyl-5-(phosphooxymethyl)pyrimidine. ATP + 4-Amino-5-hydroxymethyl-2-methylpyrimidine <=> ADP + 4-Amino-2-methyl-5-(phosphooxymethyl)pyrimidine (R03471, EC 2.7.1.49). Catalysed by hydroxymethylpyrimidine kinase / phosphomethylpyrimidine kinase / thiamine-phosphate diphosphorylase: PTQ19_09905.
- 5-(2-Hydroxyethyl)-4-methylthiazole => 4-Methyl-5-(2-phosphooxyethyl)thiazole. ATP + 5-(2-Hydroxyethyl)-4-methylthiazole <=> ADP + 4-Methyl-5-(2-phosphooxyethyl)thiazole (R04448, EC 2.7.1.50). Catalysed by hydroxyethylthiazole kinase: thiM (PTQ19_09910).
- Enzyme N6-(dihydrolipoyl)lysine <=> Enzyme N6-(lipoyl)lysine. Enzyme N6-(dihydrolipoyl)lysine + NAD+ <=> Enzyme N6-(lipoyl)lysine + NADH + H+ (R07618, EC 1.8.1.4). Catalysed by dihydrolipoyl dehydrogenase: lpdA (PTQ19_08205), lpdA (PTQ19_09555).
- Pyridoxal <=> Pyridoxal phosphate. ATP + Pyridoxal <=> ADP + Pyridoxal phosphate (R00174, EC 2.7.1.35). Catalysed by pyridoxine kinase: pdxY (PTQ19_07925).
- L-Methionine => S-Adenosyl-L-methionine. Orthophosphate + Diphosphate + S-Adenosyl-L-methionine <=> ATP + L-Methionine + H2O (R00177, EC 2.5.1.6). Catalysed by S-adenosylmethionine synthetase: metK (PTQ19_07720).
- Nicotinamide => Nicotinate. Nicotinamide + H2O <=> Nicotinate + Ammonia (R01268, EC 3.5.1.19). Catalysed by nicotinamidase/pyrazinamidase: PTQ19_11705.
- Nicotinate => Nicotinate D-ribonucleotide. Nicotinate D-ribonucleotide + Diphosphate + ADP + Orthophosphate <=> Nicotinate + 5-Phospho-alpha-D-ribose 1-diphosphate + ATP + H2O + H+ (R01724, EC 6.3.4.21). Catalysed by nicotinate phosphoribosyltransferase: PTQ19_10545.
- Pyridoxine <=> Pyridoxine phosphate. ATP + Pyridoxine <=> ADP + Pyridoxine phosphate (R01909, EC 2.7.1.35). Catalysed by pyridoxine kinase: pdxY.
- L-Cysteine => [Enzyme]-S-sulfanylcysteine. [Enzyme]-cysteine + L-Cysteine <=> [Enzyme]-S-sulfanylcysteine + L-Alanine (R07460, EC 2.8.1.7). Catalysed by cysteine desulfurase: PTQ19_04655, PTQ19_06865.
- Octanoic acid => [Lipoyl-carrier protein E2]-N6-octanoyl-L-lysine. ATP + Octanoic acid + Lipoyl-carrier protein E2 <=> [Lipoyl-carrier protein E2]-N6-octanoyl-L-lysine + AMP + Diphosphate (R12429, EC 6.3.1.20). Catalysed by lipoate---protein ligase: PTQ19_13545.
- 7,8-Dihydrobiopterin => Tetrahydrobiopterin. Tetrahydrobiopterin + NADP+ <=> 7,8-Dihydrobiopterin + NADPH + H+ (R11765, EC 1.5.1.3). Catalysed by dihydrofolate reductase: PTQ19_06030.
- THF-polyglutamate <=> THF-polyglutamate. ATP + THF-polyglutamate(n) + L-Glutamate <=> ADP + Orthophosphate + THF-polyglutamate(n+1) (R04241, EC 6.3.2.17). Catalysed by dihydrofolate synthase / folylpolyglutamate synthase: PTQ19_09040.

The pathway described above: Biosynthesis of cofactors - Microbacterium esteraromaticum
KEGG pathway mest01240
Class: Pathway map

Modules complete in this genome
- Adenine ribonucleotide biosynthesis, IMP => ADP,ATP (M00049)
- Pyrimidine ribonucleotide biosynthesis, UMP => UDP/UTP,CDP/CTP (M00052)
- NAD biosynthesis, aspartate => quinolinate => NAD (M00115)
- Coenzyme A biosynthesis, pantothenate => CoA (M00120)
- Lipoic acid biosynthesis, plants and bacteria, octanoyl-ACP => dihydrolipoyl-E2/H (M00881)
- Pyridoxal phosphate biosynthesis, R5P + glyceraldehyde-3P + glutamine => pyridoxal-P (M00916)
